One subsystem of AGORA2 Escherichia coli KTE106, a genome-scale metabolic model of Escherichia coli KTE106, version 2.01: 4 reactions and 7 genes.

reaction | equation | compartment | EC | gene rule | PMID
Diphosphomevalonate Decarboxylase, Cytosol | (R)-5-Diphosphomevalonate + ATP -> ADP + CO2 + Isopentenyl diphosphate + phosphate | cytosol | - | WP_000137657.1 | -
Isopentenyl-Diphosphate D-Isomerase | Isopentenyl diphosphate <-> Dimethylallyl diphosphate | cytosol | 5.3.3.2 | WP_001192792.1 or WI9_RS10365 | -
(2E,6E)-farnesyl-diphosphate diphosphate-lyase(alpha-farnesene-forming) | Farnesyl diphosphate <-> alpha-Farnesene + Diphosphate | cytosol | - | WI9_RS12875 or WP_001297933.1 | -
Mevalonate Kinase (ATP) Cytosol | ATP + (R)-mevalonate -> (R)-5-phosphonatomevalonate(3-) + ADP + H+ | cytosol | - | WP_000559088.1 or WP_001219315.1 | -

Subsystem: Squalene and cholesterol synthesis